Model Exported from COBRA Toolbox (hongzhonglu/yeast_GEM_multi_omics_analysis): Glutathione metabolism
Organism: Saccharomyces cerevisiae S288C
9 reactions and 18 genes.

reaction | equation | compartment | EC | gene rule | PMID
gamma-glutamylcysteine synthetase | ATP + L-cysteine + L-glutamate → ADP + H+ + L-gamma-glutamyl-L-cysteine + phosphate | cytoplasm | - | GSH1 [YJL101C] | -
hydrogen peroxide reductase (thioredoxin) | H+ + hydrogen peroxide + TRX1 → 2 H2O + TRX1 disulphide | cytoplasm | - | (TRX2 [YGR209C] and AHP1 [YLR109W]) or (TRX1 [YLR043C] and AHP1 [YLR109W]) | -
thioredoxin | H+ + hydrogen peroxide + TRX1 → 2 H2O + TRX1 disulphide | cytoplasm | - | (TRX2 [YGR209C] and DOT5 [YIL010W]) or (DOT5 [YIL010W] and TRX1 [YLR043C]) | -
thioredoxin reductase (NADPH) | NADPH + TRX1 disulphide → NADP(+) + TRX1 | cytoplasm | - | (TRR1 [YDR353W] and TRX2 [YGR209C]) or (TRR1 [YDR353W] and TRX1 [YLR043C]) or TRR1 [YDR353W] | -
S-adenosylmethioninamine:cadaverine 3-aminopropyltransferase | S-adenosylmethioninamine + cadaverine → 5'-S-methyl-5'-thioadenosine + H+ + aminopropylcadaverine | cytoplasm | - | SPE3 [YPR069C] or SPE4 [YLR146C] | -
glutathione oxidoreductase | glutathione disulfide + H+ + NADPH → 2 glutathione + NADP(+) | cytoplasm | - | (GRX1 [YCL035C] and GLR1 [YPL091W]) or (GRX3 [YDR098C] and GLR1 [YPL091W]) or (GRX2 [YDR513W] and GLR1 [YPL091W]) or (GRX4 [YER174C] and GLR1 [YPL091W]) | -
glutathione peridoxase | 2 glutathione + hydrogen peroxide → glutathione disulfide + 2 H2O | cytoplasm | - | URE2 [YNL229C] or GPX2 [YBR244W] or GRX1 [YCL035C] or GRX2 [YDR513W] or HYR1 [YIR037W] or GPX1 [YKL026C] | -
glutathione oxidoreductase | glutathione disulfide + H+ + NADPH → 2 glutathione + NADP(+) | cytoplasm | - | GRX5 [YPL059W] and GLR1 [YPL091W] | -
glutathione peroxidase, mitochondria | 2 glutathione + hydrogen peroxide → glutathione disulfide + 2 H2O | cytoplasm | - | GRX5 [YPL059W] | -